Cardiolipin Biosynthesis CL(a-13:0/i-19:0/i-12:0/i-20:0) (SMP0047635, PW048541)

Organism: Homo sapiens
Category: Disease

Summary
Cardiolipin (CL) is an important component of the inner mitochondrial membrane where it constitutes about 20% of the total lipid composition. It is essential for the optimal function of numerous enzymes that are involved in mitochondrial energy metabolism. (Wikipedia) Cardiolipin biosynthesis occurs mainly in the mitochondria, but there also exists an alternative synthesis route for CDP-diacylglycerol that takes place in the endoplasmic reticulum. This second route may supplement this pathway. All membrane-localized enzymes are coloured dark green in the image. First, dihydroxyacetone phosphate (or glycerone phosphate) from glycolysis is used by the cytosolic enzyme glycerol-3-phosphate dehydrogenase [NAD(+)] to synthesize sn-glycerol 3-phosphate. Second, the mitochondrial outer membrane enzyme glycerol-3-phosphate acyltransferase esterifies an acyl-group to the sn-1 position of sn-glycerol 3-phosphate to form 1-acyl-sn-glycerol 3-phosphate (lysophosphatidic acid or LPA). Third, the enzyme 1-acyl-sn-glycerol-3-phosphate acyltransferase converts LPA into phosphatidic acid (PA or 1,2-diacyl-sn-glycerol 3-phosphate) by esterifying an acyl-group to the sn-2 position of the glycerol backbone. PA is then transferred to the inner mitochondrial membrane to continue cardiolipin synthesis. Fourth, magnesium-dependent phosphatidate cytidylyltransferase catalyzes the conversion of PA into CDP-diacylglycerol. Fifth, CDP-diacylglycerol--glycerol-3-phosphate 3-phosphatidyltransferase synthesizes phosphatidylglycerophosphate (PGP). Sixth, phosphatidylglycerophosphatase and protein-tyrosine phosphatase dephosphorylates PGP to form phosphatidylglycerol (PG). Last, cardiolipin synthase catalyzes the synthesis of cardiolipin by transferring a phosphatidyl group from a second CDP-diacylglycerol to PG. It requires a divalent metal cation cofactor. Newly synthesized cardiolipins undergo remodeling, a process carried out by the enzyme tafazzin. A mutated tafazzin gene disrupts this post-synthetic remodeling and causes Barth syndrome (BTHS), an X-linked human disease (PMID: 16973164). BTHS patients seem to lack acyl specificity and consequently, many potential cardiolipin species can exist (PMID: 16226238).

Reactions and transport
1. NADH + Dihydroxyacetone phosphate + Hydrogen Ion => NAD + Glycerol 3-phosphate; catalyst: Glycerol-3-phosphate dehydrogenase [NAD(+)], cytoplasmic (GPD1)
2. Anteisotridecanoyl-CoA + Glycerol 3-phosphate => Coenzyme A + LPA(a-13:0/0:0); catalyst: Glycerol-3-phosphate acyltransferase 1, mitochondrial (GPAM)
3. LPA(a-13:0/0:0) + Isononadecanoyl-CoA => Coenzyme A + PA(a-13:0/i-19:0); catalyst: 1-acyl-sn-glycerol-3-phosphate acyltransferase epsilon (AGPAT5)
4. Cytidine triphosphate + PA(a-13:0/i-19:0) => CDP-DG(a-13:0/i-19:0) + Pyrophosphate; catalyst: Phosphatidate cytidylyltransferase 2 (CDS2); EC 2.7.7.41
5. CDP-DG(a-13:0/i-19:0) + Glycerol 3-phosphate => Cytidine monophosphate + PGP(a-13:0/i-19:0); catalyst: CDP-diacylglycerol--glycerol-3-phosphate 3-phosphatidyltransferase, mitochondrial (PGS1); EC 2.7.8.5
6. Water + PGP(a-13:0/i-19:0) => PG(a-13:0/i-19:0) + Phosphate; catalyst: Phosphatidylglycerophosphatase and protein-tyrosine phosphatase 1 (PTPMT1)
7. PG(a-13:0/i-19:0) + CDP-DG(i-12:0/i-20:0) => Cytidine monophosphate + CL(a-13:0/i-19:0/i-12:0/i-20:0); catalyst: Cardiolipin synthase (CRLS1)

Linked pathways
Glycolysis via Dihydroxyacetone phosphate

Proteins
Phosphatidate cytidylyltransferase 2 (CDS2, O95674); Cardiolipin synthase (CRLS1, Q9UJA2); CDP-diacylglycerol--glycerol-3-phosphate 3-phosphatidyltransferase, mitochondrial (PGS1, Q32NB8); Glycerol-3-phosphate acyltransferase 1, mitochondrial (GPAM, Q9HCL2); Glycerol-3-phosphate dehydrogenase [NAD(+)], cytoplasmic (GPD1, P21695); Phosphatidylglycerophosphatase and protein-tyrosine phosphatase 1 (PTPMT1, Q8WUK0); 1-acyl-sn-glycerol-3-phosphate acyltransferase epsilon (AGPAT5, Q9NUQ2)

Metabolites
Anteisotridecanoyl-CoA; CDP-DG(a-13:0/i-19:0); CDP-DG(i-12:0/i-20:0); CL(a-13:0/i-19:0/i-12:0/i-20:0); Coenzyme A; Cytidine monophosphate; Cytidine triphosphate; Dihydroxyacetone phosphate; Glycerol 3-phosphate; Hydrogen Ion; Isononadecanoyl-CoA; LPA(a-13:0/0:0); NAD; NADH; PA(a-13:0/i-19:0); PG(a-13:0/i-19:0); PGP(a-13:0/i-19:0); Phosphate; Pyrophosphate; Water

References
PMID 16678169, PMID 21173190, PMID 22409430, PMID 18238778, PMID 16460752, PMID 24549054, PMID 7772607, PMID 14702039, PMID 17974005